# Valine, leucine and isoleucine degradation - Phaeobacter sp. LSS9
KEGG pathway phq00280
Organism: Phaeobacter sp. LSS9 (Prokaryotes > Bacteria > Alphaproteobacteria > Phaeobacter)
Derived from the reference map by orthology, which does not show that the pathway is active here.
Class: Metabolism > Amino acid metabolism

[Propanoyl-CoA metabolism, propanoyl-CoA => succinyl-CoA (module M00741, complete in this genome)]
(1) Propanoyl-CoA => (S)-Methylmalonyl-CoA. ATP + Propanoyl-CoA + HCO3- <=> ADP + Orthophosphate + (S)-Methylmalonyl-CoA (R01859, EC 6.4.1.3). Catalysed by propionyl-CoA carboxylase alpha subunit: D1820_06230; propionyl-CoA carboxylase beta subunit: D1820_06255.
(2) (S)-Methylmalonyl-CoA <=> (R)-Methylmalonyl-CoA. (R)-Methylmalonyl-CoA <=> (S)-Methylmalonyl-CoA (R02765, EC 5.1.99.1). Catalysed by methylmalonyl-CoA/ethylmalonyl-CoA epimerase: mce (D1820_07135).
(3) (R)-Methylmalonyl-CoA <=> Succinyl-CoA (R00833, EC 5.4.99.2). Catalysed by methylmalonyl-CoA mutase: D1820_06210.

[Leucine degradation, leucine => acetoacetate + acetyl-CoA (module M00036, partly present)]
(1) L-Leucine <=> 4-Methyl-2-oxopentanoate. L-Leucine + 2-Oxoglutarate <=> 4-Methyl-2-oxopentanoate + L-Glutamate (R01090, EC 2.6.1.42). Catalysed by branched-chain amino acid aminotransferase: D1820_14870, D1820_12025, D1820_12450.
(2) 4-Methyl-2-oxopentanoate + Enzyme N6-(lipoyl)lysine => [Dihydrolipoyllysine-residue (2-methylpropanoyl)transferase] S-(3-methylbutanoyl)dihydrolipoyllysine. 4-Methyl-2-oxopentanoate + Thiamin diphosphate <=> 3-Methyl-1-hydroxybutyl-ThPP + CO2 (R07601, EC 1.2.4.4). Catalysed by 2-oxoisovalerate dehydrogenase E1 component: D1820_11605. Then: 3-Methyl-1-hydroxybutyl-ThPP + Enzyme N6-(lipoyl)lysine <=> [Dihydrolipoyllysine-residue (2-methylpropanoyl)transferase] S-(3-methylbutanoyl)dihydrolipoyllysine + Thiamin diphosphate (R07602, EC 1.2.4.4). Catalysed by 2-oxoisovalerate dehydrogenase E1 component: D1820_11605.
(3) [Dihydrolipoyllysine-residue (2-methylpropanoyl)transferase] S-(3-methylbutanoyl)dihydrolipoyllysine => 3-Methylbutanoyl-CoA + Enzyme N6-(dihydrolipoyl)lysine. Reaction R04097. No gene is listed for this step.
(4) Enzyme N6-(dihydrolipoyl)lysine => Enzyme N6-(lipoyl)lysine. Enzyme N6-(dihydrolipoyl)lysine + NAD+ <=> Enzyme N6-(lipoyl)lysine + NADH + H+ (R07618, EC 1.8.1.4). Catalysed by dihydrolipoyl dehydrogenase: lpdA (D1820_04650), lpdA (D1820_14630), lpdA (D1820_18735).
(5) From the product of step 3: 3-Methylbutanoyl-CoA => 3-Methylcrotonyl-CoA. 3-Methylbutanoyl-CoA + FAD <=> 3-Methylcrotonyl-CoA + FADH2 (R04095, EC 1.3.8.4, 1.3.8.7). Catalysed by acyl-CoA dehydrogenase: D1820_02060, D1820_06615, D1820_15905, D1820_12080; isovaleryl-CoA dehydrogenase: D1820_00900.
(6) 3-Methylcrotonyl-CoA => 3-Methylglutaconyl-CoA. ATP + 3-Methylcrotonyl-CoA + HCO3- <=> ADP + Orthophosphate + 3-Methylglutaconyl-CoA (R04138, EC 6.4.1.4). Catalysed by 3-methylcrotonyl-CoA carboxylase alpha subunit: D1820_00925; 3-methylcrotonyl-CoA carboxylase beta subunit: D1820_00920.
(7) 3-Methylglutaconyl-CoA <=> (S)-3-Hydroxy-3-methylglutaryl-CoA. (S)-3-Hydroxy-3-methylglutaryl-CoA <=> 3-Methylglutaconyl-CoA + H2O (R02085, EC 4.2.1.18). Catalysed by methylglutaconyl-CoA hydratase: D1820_00935.
(8) (S)-3-Hydroxy-3-methylglutaryl-CoA => Acetoacetate. (S)-3-Hydroxy-3-methylglutaryl-CoA <=> Acetyl-CoA + Acetoacetate (R01360, EC 4.1.3.4). Catalysed by hydroxymethylglutaryl-CoA lyase: D1820_00930.

[Further reactions]
  L-Leucine <=> 4-Methyl-2-oxopentanoate. L-Leucine + H2O + NAD+ <=> 4-Methyl-2-oxopentanoate + Ammonia + NADH + H+ (R01088, EC 1.4.1.9). Catalysed by leucine dehydrogenase: D1820_05700.
  3-Methyl-2-oxobutanoic acid + Thiamin diphosphate => 2-Methyl-1-hydroxypropyl-ThPP. 3-Methyl-2-oxobutanoic acid + Thiamin diphosphate <=> 2-Methyl-1-hydroxypropyl-ThPP + CO2 (R07599, EC 1.2.4.4). Catalysed by 2-oxoisovalerate dehydrogenase E1 component: D1820_11605.
  2-Methyl-1-hydroxypropyl-ThPP + Enzyme N6-(lipoyl)lysine <=> [Dihydrolipoyllysine-residue (2-methylpropanoyl)transferase] S-(2-methylpropanoyl)dihydrolipoyllysine + Thiamin diphosphate (R07600, EC 1.2.4.4). Catalysed by 2-oxoisovalerate dehydrogenase E1 component: D1820_11605.
  (S)-3-Methyl-2-oxopentanoic acid + Thiamin diphosphate => 2-Methyl-1-hydroxybutyl-ThPP. (S)-3-Methyl-2-oxopentanoic acid + Thiamin diphosphate <=> 2-Methyl-1-hydroxybutyl-ThPP + CO2 (R07603, EC 1.2.4.4). Catalysed by 2-oxoisovalerate dehydrogenase E1 component: D1820_11605.
  Enzyme N6-(lipoyl)lysine + 2-Methyl-1-hydroxybutyl-ThPP => [Dihydrolipoyllysine-residue (2-methylpropanoyl)transferase] S-(2-methylbutanoyl)dihydrolipoyllysine + Thiamin diphosphate. 2-Methyl-1-hydroxybutyl-ThPP + Enzyme N6-(lipoyl)lysine <=> [Dihydrolipoyllysine-residue (2-methylpropanoyl)transferase] S-(2-methylbutanoyl)dihydrolipoyllysine + Thiamin diphosphate (R07604, EC 1.2.4.4). Catalysed by 2-oxoisovalerate dehydrogenase E1 component: D1820_11605.
  (S)-2-Methylbutanoyl-CoA => 2-Methylbut-2-enoyl-CoA. (S)-2-Methylbutanoyl-CoA + Acceptor <=> 2-Methylbut-2-enoyl-CoA + Reduced acceptor (R03172, EC 1.3.8.7). Catalysed by acyl-CoA dehydrogenase: D1820_02060, D1820_06615, D1820_15905, D1820_12080.
  2-Methylbut-2-enoyl-CoA => (2S,3S)-3-Hydroxy-2-methylbutanoyl-CoA. (2S,3S)-3-Hydroxy-2-methylbutanoyl-CoA <=> 2-Methylbut-2-enoyl-CoA + H2O (R04204, EC 4.2.1.17). Catalysed by 3-hydroxyacyl-CoA dehydrogenase / enoyl-CoA hydratase / 3-hydroxybutyryl-CoA epimerase: D1820_02040.
  (2S,3S)-3-Hydroxy-2-methylbutanoyl-CoA <=> 2-Methylacetoacetyl-CoA. (2S,3S)-3-Hydroxy-2-methylbutanoyl-CoA + NAD+ <=> 2-Methylacetoacetyl-CoA + NADH + H+ (R04203, EC 1.1.1.35). Catalysed by 3-hydroxyacyl-CoA dehydrogenase / enoyl-CoA hydratase / 3-hydroxybutyryl-CoA epimerase: D1820_02040.
  Acetyl-CoA <=> Acetoacetyl-CoA. 2 Acetyl-CoA <=> CoA + Acetoacetyl-CoA (R00238, EC 2.3.1.9). Catalysed by acetyl-CoA C-acetyltransferase: D1820_02045, D1820_14555, D1820_11375, D1820_14920, D1820_12145.
  2-Methylpropanoyl-CoA => 2-Methylprop-2-enoyl-CoA. 2-Methylpropanoyl-CoA + Acceptor <=> 2-Methylprop-2-enoyl-CoA + Reduced acceptor (R02661, EC 1.3.8.7). Catalysed by acyl-CoA dehydrogenase: D1820_02060, D1820_06615, D1820_15905, D1820_12080.
  2-Methylprop-2-enoyl-CoA => (S)-3-Hydroxyisobutyryl-CoA. 2-Methylprop-2-enoyl-CoA + H2O <=> (S)-3-Hydroxyisobutyryl-CoA (R04224, EC 4.2.1.17). Catalysed by 3-hydroxyacyl-CoA dehydrogenase / enoyl-CoA hydratase / 3-hydroxybutyryl-CoA epimerase: D1820_02040.
  (S)-3-Hydroxyisobutyrate <=> (S)-Methylmalonate semialdehyde. (S)-3-Hydroxyisobutyrate + NAD+ <=> (S)-Methylmalonate semialdehyde + NADH + H+ (R05066, EC 1.1.1.31). Catalysed by 3-hydroxyisobutyrate dehydrogenase: mmsB (D1820_04635), D1820_03425, D1820_16620.
  (S)-Methylmalonate semialdehyde => Methylmalonate. (S)-Methylmalonate semialdehyde + NAD+ + H2O <=> Methylmalonate + NADH + H+ (R03869, EC 1.2.1.3). Catalysed by aldehyde dehydrogenase (NAD+): D1820_18655, D1820_17380, D1820_13460, D1820_11195, D1820_11300, D1820_17775.
  Methylmalonate => (R)-Methylmalonyl-CoA. Methylmalonate + CoA + ATP <=> (R)-Methylmalonyl-CoA + AMP + Diphosphate (R03383, EC 6.2.1.-). Catalysed by malonyl-CoA/methylmalonyl-CoA synthetase: D1820_12005.
  3-Methylcrotonyl-CoA <=> 3-Hydroxyisovaleryl-CoA. 3-Hydroxyisovaleryl-CoA <=> 3-Methylcrotonyl-CoA + H2O (R04137, EC 4.2.1.17). Catalysed by 3-hydroxyacyl-CoA dehydrogenase / enoyl-CoA hydratase / 3-hydroxybutyryl-CoA epimerase: D1820_02040.
  Acetoacetate <=> Acetoacetyl-CoA. Succinyl-CoA + Acetoacetate <=> Succinate + Acetoacetyl-CoA (R00410, EC 2.8.3.5). Catalysed by 3-oxoacid CoA-transferase subunit A: D1820_16210; 3-oxoacid CoA-transferase subunit B: D1820_16205.
  L-Valine <=> 3-Methyl-2-oxobutanoic acid. L-Valine + 2-Oxoglutarate <=> 3-Methyl-2-oxobutanoic acid + L-Glutamate (R01214, EC 2.6.1.42). Catalysed by branched-chain amino acid aminotransferase: D1820_14870, D1820_12025, D1820_12450.
  L-Valine <=> 3-Methyl-2-oxobutanoic acid. L-Valine + H2O + NAD+ <=> 3-Methyl-2-oxobutanoic acid + Ammonia + NADH + H+ (R01434, EC 1.4.1.9). Catalysed by leucine dehydrogenase: D1820_05700.
  2-Methyl-3-oxopropanoate => Propanoyl-CoA. 2-Methyl-3-oxopropanoate + CoA + NAD+ <=> Propanoyl-CoA + CO2 + NADH + H+ (R00922, EC 1.2.1.27). Catalysed by malonate-semialdehyde dehydrogenase (acetylating) / methylmalonate-semialdehyde dehydrogenase: mmsA (D1820_04605).
  L-Isoleucine <=> (S)-3-Methyl-2-oxopentanoic acid. L-Isoleucine + 2-Oxoglutarate <=> (S)-3-Methyl-2-oxopentanoic acid + L-Glutamate (R02199, EC 2.6.1.42). Catalysed by branched-chain amino acid aminotransferase: D1820_14870, D1820_12025, D1820_12450.

[Modules complete in this genome]
  Propanoyl-CoA metabolism, propanoyl-CoA => succinyl-CoA (M00741)
